# Phospholipid Biosynthesis CL(14:0/18:1(9Z)/19:0cycw7/14:0) (SMP0647311)

Organism: Paracoccus yeei ATCC BAA-599
Category: Metabolite Pathway / Metabolic
Propagated by homology from SMP0001065

## Summary
Phospholipids are membrane components in E. coli. The major phospholipids of E. coli are phosphatidylethanolamine, phosphatidylglycerol, and cardiolipin. All phospholipids contain sn-glycerol-3-phosphate esterified with fatty acids at the sn-1 and sn-2 positions. The reaction starts from a glycerone phosphate (dihydroxyacetone phosphate) produced in glycolysis. The glycerone phosphate is transformed into an sn-glycerol 3-phosphate (glycerol 3 phosphate) by NADPH-driven glycerol-3-phosphate dehydrogenase. sn-Glycerol 3-phosphate is transformed to a 1-acyl-sn-glycerol 3-phosphate (lysophosphatidic acid). This can be achieved by an sn-glycerol-3-phosphate acyltransferase that interacts either with a long-chain acyl-CoA or with an acyl-[acp]. The 1-acyl-sn-glycerol 3-phosphate is transformed into a 1,2-diacyl-sn-glycerol 3-phosphate (phosphatidic acid) through a 1-acylglycerol-3-phosphate O-acyltransferase. This compound is then converted into a CPD-diacylglycerol through a CTP phosphatidate cytididyltransferase. CPD-diacylglycerol can be transformed either into an L-1-phosphatidylserine or an L-1-phosphatidylglycerol-phosphate through a phosphatidylserine synthase or a phosphatidylglycerophosphate synthase, respectively. The L-1-phosphatidylserine transforms into L-1-phosphatidylethanolamine through a phosphatidylserine decarboxylase. On the other hand, L-1-phosphatidylglycerol-phosphate gets transformed into an L-1-phosphatidyl-glycerol through a phosphatidylglycerophosphatase. These 2 products combine to produce a cardiolipin and an ethanolamine. The L-1 phosphatidyl-glycerol can also interact with cardiolipin synthase resulting in a glycerol and a cardiolipin.

## Metabolites
acyl-[acp] ; a holo-[acyl-carrier protein]; Carbon dioxide; CDP-DG(14:0/18:1(9Z)); CDP-DG(19:0cycw7/14:0); CL(14:0/18:1(9Z)/19:0cycw7/14:0); Coenzyme A; Cytidine monophosphate; Cytidine triphosphate; Dihydroxyacetone phosphate; Ethanolamine; Glycerol; Glycerol 3-phosphate; Hydrogen Ion; L-Serine; LysoPA(14:0/0:0); NADP; NADPH; Oleoyl-CoA; PA(14:0/18:1(9Z)); PE(14:0/18:1(9Z)); PG(14:0/18:1(9Z)); PG(19:0cycw7/14:0); PGP(19:0cycw7/14:0); Phosphate; PS(14:0/18:1(9Z)); Pyrophosphate; Tetradecanoyl-CoA ; Water